Xenobiotics metabolism in Homo sapiens
Subsystem of blankName (saracardoso/Metabolic_Models), a genome-scale metabolic model of Homo sapiens. It holds 122 reactions and 98 genes.

1. MAR06992, EC 1.14.14.1
   benzo[a]pyrene + H+ + NADPH + O2 => benzo[a]pyrene-9,10-oxide + H2O + NADP+  (cytosol)
   Genes: CYP3A43 or CYP3A5 or CYP2C18 or CYP1B1 or CYP2C9 or CYP2C8 or CYP1A1 or CYP3A4 or CYP3A7 or CYP2C19 or CYP3A7-CYP3A51P

2. MAR06997
   benzo[a]pyrene-9,10-oxide => 9-hydroxybenzo[a]pyrene  (cytosol)

3. MAR07000, EC 1.14.14.1
   9-hydroxybenzo[a]pyrene + H+ + NADPH + O2 => 9-hydroxybenzo[a]pyrene-4,5-oxide + H2O + NADP+  (cytosol)
   Genes: CYP3A43 or CYP3A5 or CYP2C18 or CYP1B1 or CYP2C9 or CYP2C8 or CYP1A1 or CYP3A4 or CYP3A7 or CYP2C19 or CYP3A7-CYP3A51P

4. MAR06993, EC 1.14.14.1
   benzo[a]pyrene + H+ + NADPH + O2 => benzo[a]pyrene-7,8-oxide + H2O + NADP+  (cytosol)
   Genes: CYP3A43 or CYP3A5 or CYP2C18 or CYP1B1 or CYP2C9 or CYP2C8 or CYP1A1 or CYP3A4 or CYP3A7 or CYP2C19 or CYP3A7-CYP3A51P

5. MAR06996, EC 3.3.2.9
   benzo[a]pyrene-7,8-oxide + H2O <=> benzo[a]pyrene-7,8-diol  (cytosol)
   Genes: EPHX1

6. MAR06998, EC 2.5.1.18
   benzo[a]pyrene-7,8-diol + GSH + H+ => 7,8-dihydro-7-hydroxy-8-S-glutathionyl-benzo[a]pyrene + H2O  (cytosol)
   Genes: MGST1 or GSTO2 or GSTP1 or MGST2 or GSTT2 or GSTM1 or GSTM5 or GSTM3 or MGST3 or GSTO1 or GSTM4 or GSTA4 or GSTA3 or GSTA5 or GSTK1 or GSTM2 or GSTA1 or GSTA2

7. MAR06999, EC 1.14.14.1
   benzo[a]pyrene-7,8-diol + H+ + NADPH + O2 => benzo[a]pyrene-7,8-dihydrodiol-9,10-oxide + H2O + NADP+  (cytosol)
   Genes: CYP3A43 or CYP3A5 or CYP2C18 or CYP1B1 or CYP2C9 or CYP2C8 or CYP1A1 or CYP3A4 or CYP3A7 or CYP2C19 or CYP3A7-CYP3A51P

8. MAR06994, EC 1.14.14.1
   benzo[a]pyrene + H+ + NADPH + O2 => benzo[a]pyrene-4,5-oxide + H2O + NADP+  (cytosol)
   Genes: CYP3A43 or CYP3A5 or CYP2C18 or CYP1B1 or CYP2C9 or CYP2C8 or CYP1A1 or CYP3A4 or CYP3A7 or CYP2C19 or CYP3A7-CYP3A51P

9. MAR06995, EC 2.5.1.18
   4,5-dihydro-4-hydroxy-5-S-glutathionyl-benzo[a]pyrene <=> benzo[a]pyrene-4,5-oxide + GSH + H+  (cytosol)
   Genes: MGST1 or GSTO2 or GSTP1 or MGST2 or GSTT2 or GSTM1 or GSTM5 or GSTM3 or MGST3 or GSTO1 or GSTM4 or GSTA4 or GSTA3 or GSTA5 or GSTK1 or GSTM2 or GSTA1 or GSTA2

10. MAR07003, EC 2.5.1.18
   (1R,2S)-naphthalene 1,2-oxide + GSH => (1R)-hydroxy-(2R)-glutathionyl-1,2-dihydronaphthalene + H+  (cytosol)
   Genes: MGST1 or GSTO2 or GSTP1 or MGST2 or GSTT2 or GSTM1 or GSTM5 or GSTM3 or MGST3 or GSTO1 or GSTM4 or GSTA4 or GSTA3 or GSTA5 or GSTK1 or GSTM2 or GSTA1 or GSTA2

11. MAR07013, EC 2.5.1.18
   (1S,2R)-naphthalene 1,2-oxide + GSH => (1S)-hydroxy-(2S)-glutathionyl-1,2-dihydronaphthalene + H+  (cytosol)
   Genes: MGST1 or GSTO2 or GSTP1 or MGST2 or GSTT2 or GSTM1 or GSTM5 or GSTM3 or MGST3 or GSTO1 or GSTM4 or GSTA4 or GSTA3 or GSTA5 or GSTK1 or GSTM2 or GSTA1 or GSTA2

12. MAR07022, EC 2.5.1.18
   aflatoxin B1-exo-8,9-epoxide + GSH + H+ => aflatoxin B1-exo-8,9-epoxide-GSH  (cytosol)
   Genes: MGST1 or GSTO2 or GSTP1 or MGST2 or GSTT2 or GSTM1 or GSTM5 or GSTM3 or MGST3 or GSTO1 or GSTM4 or GSTA4 or GSTA3 or GSTA5 or GSTK1 or GSTM2 or GSTA1 or GSTA2

13. MAR07029, EC 2.5.1.18
   GSH + trichloroethene => hydrochloride + S-(1,2-dichlorovinyl)glutathione  (cytosol)
   Genes: MGST1 or GSTO2 or GSTP1 or MGST2 or GSTT2 or GSTM1 or GSTM5 or GSTM3 or MGST3 or GSTO1 or GSTM4 or GSTA4 or GSTA3 or GSTA5 or GSTK1 or GSTM2 or GSTA1 or GSTA2

14. MAR07041, EC 2.5.1.18
   bromobenzene-3,4-oxide + GSH + H+ => 3,4-dihydro-3-hydroxy-4-S-glutathionyl bromobenzene  (cytosol)
   Genes: MGST1 or GSTO2 or GSTP1 or MGST2 or GSTT2 or GSTM1 or GSTM5 or GSTM3 or MGST3 or GSTO1 or GSTM4 or GSTA4 or GSTA3 or GSTA5 or GSTK1 or GSTM2 or GSTA1 or GSTA2

15. MAR07050, EC 2.5.1.18
   bromobenzene-2,3-oxide + GSH + H+ => 2,3-dihydro-2-S-glutathionyl-3-hydroxy bromobenzene  (cytosol)
   Genes: MGST1 or GSTO2 or GSTP1 or MGST2 or GSTT2 or GSTM1 or GSTM5 or GSTM3 or MGST3 or GSTO1 or GSTM4 or GSTA4 or GSTA3 or GSTA5 or GSTK1 or GSTM2 or GSTA1 or GSTA2

16. MAR07079, EC 2.5.1.18
   1-nitronaphthalene-5,6-oxide + GSH + H+ => 1-nitro-5-hydroxy-6-glutathionyl-5,6-dihydronaphthalene  (cytosol)
   Genes: MGST1 or GSTO2 or GSTP1 or MGST2 or GSTT2 or GSTM1 or GSTM5 or GSTM3 or MGST3 or GSTO1 or GSTM4 or GSTA4 or GSTA3 or GSTA5 or GSTK1 or GSTM2 or GSTA1 or GSTA2

17. MAR07080, EC 2.5.1.18
   1-nitronaphthalene-5,6-oxide + GSH + H+ => 1-nitro-5-glutathionyl-6-hydroxy-5,6-dihydronaphthalene  (cytosol)
   Genes: MGST1 or GSTO2 or GSTP1 or MGST2 or GSTT2 or GSTM1 or GSTM5 or GSTM3 or MGST3 or GSTO1 or GSTM4 or GSTA4 or GSTA3 or GSTA5 or GSTK1 or GSTM2 or GSTA1 or GSTA2

18. MAR07083, EC 2.5.1.18
   1-nitronaphthalene-7,8-oxide + GSH + H+ => 1-nitro-7-hydroxy-8-glutathionyl-7,8-dihydronaphthalene  (cytosol)
   Genes: MGST1 or GSTO2 or GSTP1 or MGST2 or GSTT2 or GSTM1 or GSTM5 or GSTM3 or MGST3 or GSTO1 or GSTM4 or GSTA4 or GSTA3 or GSTA5 or GSTK1 or GSTM2 or GSTA1 or GSTA2

19. MAR07084, EC 2.5.1.18
   1-nitronaphthalene-7,8-oxide + GSH + H+ => 1-nitro-7-glutathionyl-8-hydroxy-7,8-dihydronaphthalene  (cytosol)
   Genes: MGST1 or GSTO2 or GSTP1 or MGST2 or GSTT2 or GSTM1 or GSTM5 or GSTM3 or MGST3 or GSTO1 or GSTM4 or GSTA4 or GSTA3 or GSTA5 or GSTK1 or GSTM2 or GSTA1 or GSTA2

20. MAR07089, EC 2.5.1.18
   2,2-dichloroacetaldehyde + GSH + H+ => S-(2,2-dichloro-1-hydroxy)ethyl glutathione  (cytosol)
   Genes: MGST1 or GSTO2 or GSTP1 or MGST2 or GSTT2 or GSTM1 or GSTM5 or GSTM3 or MGST3 or GSTO1 or GSTM4 or GSTA4 or GSTA3 or GSTA5 or GSTK1 or GSTM2 or GSTA1 or GSTA2

21. MAR07100, EC 2.5.1.18
   2-bromoacetaldehyde + GSH => 2 H+ + hydrobromic acid + S-(formylmethyl)glutathione  (cytosol)
   Genes: MGST1 or GSTO2 or GSTP1 or MGST2 or GSTT2 or GSTM1 or GSTM5 or GSTM3 or MGST3 or GSTO1 or GSTM4 or GSTA4 or GSTA3 or GSTA5 or GSTK1 or GSTM2 or GSTA1 or GSTA2 Closed in the default model.

22. MAR07106
   3 H+ + S-(formylmethyl)glutathione => S-(2-hydroxyethyl)glutathione  (cytosol) Closed in the default model.

23. MAR07103
   1,2-dibromoethane + GSH => glutathione episulfonium ion + 2 H+ + 2 hydrobromic acid  (cytosol)
   Genes: MGST1 or GSTO2 or GSTP1 or MGST2 or GSTT2 or GSTT2B or GSTM1 or GSTM5 or GSTM3 or MGST3 or GSTO1 or GSTM4 or GSTA4 or GSTA3 or GSTA5 or GSTK1 or GSTM2 or GSTA1 or GSTA2

24. MAR07104
   glutathione episulfonium ion + H2O => S-(2-hydroxyethyl)glutathione  (cytosol)

25. MAR07001, EC 1.14.14.1
   H+ + NADPH + naphthalene + O2 => (1R,2S)-naphthalene 1,2-oxide + H2O + NADP+  (cytosol)
   Genes: CYP3A43 or CYP3A5 or CYP2C18 or CYP1B1 or CYP2C9 or CYP2C8 or CYP1A1 or CYP3A4 or CYP3A7 or CYP2C19 or CYP3A7-CYP3A51P Closed in the default model.

26. MAR07004, EC 3.3.2.9
   (1R,2S)-naphthalene 1,2-oxide + H2O => 1,2-dihydronaphthalene-1,2-diol  (cytosol)
   Genes: EPHX1

27. MAR07005, EC 1.3.1.20
   1,2-dihydronaphthalene-1,2-diol + NADP+ => H+ + NADPH + naphthalene-1,2-diol  (cytosol)
   Genes: DHDH or AKR1C2 or AKR1C1 or AKR1C3 or AKR1C4

28. MAR07006
   naphthalene-1,2-diol => 1,2-naphthoquinone + 2 H+  (cytosol)

29. MAR07007
   1,2-dihydronaphthalene-1,2-diol + H+ + NADPH + O2 => 1,2-dihydroxy-3,4-epoxy-1,2,3,4-tetrahydronaphthalene + H2O + NADP+  (cytosol)

30. MAR07008
   (1R,2S)-naphthalene 1,2-oxide => 1-naphthol  (cytosol)

31. MAR07009
   1-naphthol + H+ + NADPH + O2 => 1,4-dihydroxynaphthalene + H2O + NADP+  (cytosol)

32. MAR07010
   1,4-dihydroxynaphthalene => 1,4-naphthoquinone + 2 H+  (cytosol)

33. MAR07011
   (1R,2S)-naphthalene 1,2-oxide => 2-naphthol  (cytosol) Closed in the default model.

34. MAR07012
   2-naphthol + H+ + NADPH + O2 => H2O + NADP+ + naphthalene-1,2-diol  (cytosol) Closed in the default model.

35. MAR07002, EC 1.14.14.1
   H+ + NADPH + naphthalene + O2 => (1S,2R)-naphthalene 1,2-oxide + H2O + NADP+  (cytosol)
   Genes: CYP3A43 or CYP3A5 or CYP2C18 or CYP1B1 or CYP2C9 or CYP2C8 or CYP1A1 or CYP3A4 or CYP3A7 or CYP2C19 or CYP3A7-CYP3A51P

36. MAR07014, EC 3.3.2.9
   (1S,2R)-naphthalene 1,2-oxide + H2O => 1,2-dihydronaphthalene-1,2-diol  (cytosol)
   Genes: EPHX1 Closed in the default model.

37. MAR07015
   (1S,2R)-naphthalene 1,2-oxide => 1-naphthol  (cytosol) Closed in the default model.

38. MAR07016
   (1S,2R)-naphthalene 1,2-oxide => 2-naphthol  (cytosol) Closed in the default model.

39. MAR07017, EC 1.14.14.1
   aflatoxin B1 + H+ + NADPH + O2 => aflatoxin Q1 + H2O + NADP+  (cytosol)
   Genes: CYP3A43 or CYP3A5 or CYP2C18 or CYP1B1 or CYP2C9 or CYP2C8 or CYP1A1 or CYP3A4 or CYP3A7 or CYP2C19

40. MAR07018, EC 1.14.14.1
   aflatoxin B1 + H+ + NADPH + O2 => aflatoxin M1 + H2O + NADP+  (cytosol)
   Genes: CYP1A2

41. MAR07019, EC 1.14.14.1
   aflatoxin M1 + H+ + NADPH + O2 <=> aflatoxin M1-8,9-epoxide + H2O + NADP+  (cytosol)
   Genes: CYP3A43 or CYP3A5 or CYP2C18 or CYP1B1 or CYP2C9 or CYP2C8 or CYP1A1 or CYP3A4 or CYP3A7 or CYP2C19

42. MAR07020, EC 1.14.14.1
   aflatoxin B1 + H+ + NADPH + O2 => aflatoxin B1-endo-8,9-epoxide + H2O + NADP+  (cytosol)
   Genes: CYP1A2

43. MAR07021, EC 1.14.14.1
   aflatoxin B1 + H+ + NADPH + O2 => aflatoxin B1-exo-8,9-epoxide + H2O + NADP+  (cytosol)
   Genes: CYP3A43 or CYP3A5 or CYP2C18 or CYP1B1 or CYP2C9 or CYP2C8 or CYP1A1 or CYP3A4 or CYP3A7 or CYP2C19 or CYP3A7-CYP3A51P Closed in the default model.

44. MAR07023, EC 3.3.2.9
   aflatoxin B1-exo-8,9-epoxide + H2O => aflatoxin B1 diol  (cytosol)
   Genes: EPHX1

45. MAR07024
   aflatoxin B1 diol => aflatoxin B1 dialdehyde + H+  (cytosol)

46. MAR07025, EC 1.1.1.11
   aflatoxin B1 dialdehyde + 2 H+ => 1,2,3,4-tetrahydro-alpha,7-dihydroxy-beta-(hydroxymethyl)-9-methoxy-3,4-dioxocyclopenta[c][1]benzopyran-6-propanal  (cytosol)
   Genes: AKR7A2 or AKR7A3

47. MAR07026, EC 1.1.1.11
   1,2,3,4-tetrahydro-alpha,7-dihydroxy-beta-(hydroxymethyl)-9-methoxy-3,4-dioxocyclopenta[c][1]benzopyran-6-propanal + 3 H+ => 6-[2,3-dihydroxy-1-(hydroxymethyl)propyl]-1,2-dihydro-7-hydroxy-9-methoxy-cyclopenta[c][1]benzopyran-3,4-dione  (cytosol)
   Genes: AKR7A2 or AKR7A3

48. MAR07027, EC 1.1.1.11
   aflatoxin B1 dialdehyde + 2 H+ => alpha-(1,2-dihydroxyethyl)-1,2,3,4-tetrahydro-7-hydroxy-9-methoxy-3,4-dioxocyclopenta[c][1]benzopyran-6-acetaldehyde  (cytosol)
   Genes: AKR7A2 or AKR7A3

49. MAR07028, EC 1.1.1.11
   alpha-(1,2-dihydroxyethyl)-1,2,3,4-tetrahydro-7-hydroxy-9-methoxy-3,4-dioxocyclopenta[c][1]benzopyran-6-acetaldehyde + 3 H+ => 6-[2,3-dihydroxy-1-(hydroxymethyl)propyl]-1,2-dihydro-7-hydroxy-9-methoxy-cyclopenta[c][1]benzopyran-3,4-dione  (cytosol)
   Genes: AKR7A2 or AKR7A3

50. MAR07030, EC 1.14.14.1
   H+ + NADPH + O2 + trichloroethene => H2O + NADP+ + TAG epoxide  (cytosol)
   Genes: CYP3A43 or CYP3A5 or CYP2C18 or CYP1B1 or CYP2C9 or CYP2C8 or CYP1A1 or CYP3A4 or CYP3A7 or CYP2C19 or CYP3A7-CYP3A51P

51. MAR07031
   TAG epoxide => dichloroacetyl chloride  (cytosol)

52. MAR07032
   dichloroacetyl chloride + 2 NADPH + O2 => chloride + dichloroacetate + H2O + 2 NADP+  (cytosol)

53. MAR07033, EC 1.14.14.1
   H+ + NADPH + O2 + trichloroethene => chloral + H2O + NADP+  (cytosol)
   Genes: CYP3A43 or CYP3A5 or CYP2C18 or CYP1B1 or CYP2C9 or CYP2C8 or CYP1A1 or CYP3A4 or CYP3A7 or CYP2C19 or CYP3A7-CYP3A51P

54. MAR07034
   chloral + H2O => chloral hydrate  (cytosol)

55. MAR07035, EC 1.2.1.5
   chloral hydrate + NAD+ => 2 H+ + NADH + trichloroacetate  (cytosol)
   Genes: ALDH3B1 or ALDH3A1 or ALDH3B2 or ALDH1A3 Closed in the default model.

56. MAR07037
   NADPH + trichloroacetate => chloride + dichloroacetate + NADP+  (cytosol) Closed in the default model.

57. MAR07038, EC 1.1.1.1
   chloral hydrate + H+ + NADH => H2O + NAD+ + trichloroethanol  (cytosol)
   Genes: ADHFE1 or ADH6 or ADH1A or ADH7 or ADH1B or ADH5 or ADH4 or ADH1C

58. MAR07036, EC 1.14.14.1
   H+ + 2 NADPH + 2 O2 + trichloroethanol => 3 H2O + 2 NADP+ + trichloroacetate  (cytosol)
   Genes: CYP3A43 or CYP3A5 or CYP2C18 or CYP1B1 or CYP2C9 or CYP2C8 or CYP1A1 or CYP3A4 or CYP3A7 or CYP2C19 or CYP3A7-CYP3A51P Closed in the default model.

59. MAR07039, EC 2.4.1.17
   trichloroethanol + UDP-glucuronate => H+ + trichloroethanol glucuronide + UDP  (cytosol)
   Genes: UGT2B10 or UGT2A3 or UGT2B28 or UGT3A1 or UGT2B4 or UGT1A6 or UGT3A2 or UGT2B7 or UGT2A1 or UGT2B15 or UGT2B17 or UGT2B11 or UGT1A5 or UGT1A9 or UGT1A1 or UGT1A8 or UGT1A10 or UGT1A3 or UGT1A7 or UGT1A4

60. MAR07040, EC 1.14.14.1
   bromobenzene + H+ + NADPH + O2 => bromobenzene-3,4-oxide + H2O + NADP+  (cytosol)
   Genes: CYP3A43 or CYP3A5 or CYP2C18 or CYP1B1 or CYP2C9 or CYP2C8 or CYP1A1 or CYP3A4 or CYP3A7 or CYP2C19 or CYP3A7-CYP3A51P

61. MAR07042, EC 3.3.2.9
   bromobenzene-3,4-oxide + H2O => bromobenzene-3,4-dihydrodiol  (cytosol)
   Genes: EPHX1

62. MAR07047
   bromobenzene-3,4-dihydrodiol => 4-bromocatechol + 2 H+  (cytosol)

63. MAR07046
   4-bromocatechol => 4-bromo-3,5-cyclohexadiene-1,2-dione + 2 H+  (cytosol)

64. MAR07043
   bromobenzene-3,4-oxide => 4-bromophenol  (cytosol) Closed in the default model.

65. MAR07044, EC 1.14.14.1
   4-bromophenol + H+ + NADPH + O2 => 4-bromophenol-2,3-epoxide + H2O + NADP+  (cytosol)
   Genes: CYP2E1 Closed in the default model.

66. MAR07045
   4-bromophenol-2,3-epoxide => 4-bromocatechol  (cytosol) Closed in the default model.

67. MAR07048, EC 1.14.14.1
   bromobenzene + H+ + NADPH + O2 <=> bromobenzene-2,3-oxide + H2O + NADP+  (cytosol)
   Genes: CYP3A43 or CYP3A5 or CYP2C18 or CYP1B1 or CYP2C9 or CYP2C8 or CYP1A1 or CYP3A4 or CYP3A7 or CYP2C19 or CYP3A7-CYP3A51P

68. MAR07049
   2-bromophenol <=> bromobenzene-2,3-oxide  (cytosol)

69. MAR07052, EC 1.14.14.1
   7,12-dimethylbenz[a]anthracene + H+ + NADPH + O2 => 1a,11b-dihydro-4,9-dimethylbenz[a]anthra[3,4-b]oxirene + H2O + NADP+  (cytosol)
   Genes: CYP1B1

70. MAR07055, EC 3.3.2.9
   1a,11b-dihydro-4,9-dimethylbenz[a]anthra[3,4-b]oxirene + H2O => trans-3,4-dihydro-3,4-dihydroxy-7,12-dimethylbenz[a]anthracene  (cytosol)
   Genes: EPHX1

71. MAR07056, EC 1.14.14.1
   H+ + NADPH + O2 + trans-3,4-dihydro-3,4-dihydroxy-7,12-dimethylbenz[a]anthracene => (1aalpha,2beta,3alpha,11calpha)-1a,2,3,11c-tetrahydro-6,11-dimethylbenzo[6,7]phenanthro[3,4-b]oxirene-2,3-diol + H2O + NADP+  (cytosol)
   Genes: CYP3A43 or CYP3A5 or CYP2C18 or CYP1B1 or CYP2C9 or CYP2C8 or CYP1A1 or CYP3A4 or CYP3A7 or CYP2C19 or CYP3A7-CYP3A51P

72. MAR07053, EC 1.14.14.1
   7,12-dimethylbenz[a]anthracene + H+ + NADPH + O2 => 7-hydroxymethyl-12-methylbenz[a]anthracene + H2O + NADP+  (cytosol)
   Genes: CYP3A43 or CYP3A5 or CYP2C18 or CYP1B1 or CYP2C9 or CYP2C8 or CYP1A1 or CYP3A4 or CYP3A7 or CYP2C19

73. MAR07057, EC 2.8.2.14
   7-hydroxymethyl-12-methylbenz[a]anthracene + PAPS => 7-hydroxymethyl-12-methylbenz[a]anthracene sulfate + PAP  (cytosol)
   Genes: SULT2A1

74. MAR07054, EC 1.14.14.1
   7,12-dimethylbenz[a]anthracene + H+ + NADPH + O2 => 7,12-dimethylbenz[a]anthracene 5,6-oxide + H2O + NADP+  (cytosol)
   Genes: CYP3A43 or CYP3A5 or CYP2C18 or CYP1B1 or CYP2C9 or CYP2C8 or CYP1A1 or CYP3A4 or CYP3A7 or CYP2C19 or CYP3A7-CYP3A51P

75. MAR07058, EC 3.3.2.9
   7,12-dimethylbenz[a]anthracene 5,6-oxide + H2O => trans-5,6-dihydro-5,6-dihydroxy-7,12-dimethylbenz[a]anthracene  (cytosol)
   Genes: EPHX1

76. MAR07059, EC 1.1.1.146, 1.1.1.184, 1.3.1.20
   4-(n-nitrosomethylamino)-1-(3-pyridyl)-1-butanone + H+ + NADPH => 4-(methylnitrosamino)-1-(3-pyridyl)-1-butanol + NADP+  (cytosol)
   Genes: DHDH or HSD11B1 or AKR1C2 or CBR1 or CBR3 or AKR1C1 or AKR1C3 or AKR1C4

77. MAR07063
   4-(methylnitrosamino)-1-(3-pyridyl)-1-butanol + H+ + NADPH + O2 => 1-(methylnitrosoamino)-4-(3-pyridinyl)-1,4-butanediol + H2O + NADP+  (cytosol)
   Genes: CYP2A13 Closed in the default model.

78. MAR07073
   1-(methylnitrosoamino)-4-(3-pyridinyl)-1,4-butanediol => 5-(3-pyridyl)-2-hydroxytetrahydrofuran + N-nitrosomethanamine  (cytosol) Closed in the default model.

79. MAR07074
   5-(3-pyridyl)-2-hydroxytetrahydrofuran + NADPH + O2 => gamma-hydroxy-3-pyridinebutanoate + H2O + NADP+  (cytosol) Closed in the default model.

80. MAR07064
   4-(methylnitrosamino)-1-(3-pyridyl)-1-butanol + H+ + NADPH + O2 => alpha-[3-[(hydroxymethyl)nitrosoamino]propyl]-3-pyridinemethanol + H2O + NADP+  (cytosol)
   Genes: CYP2A13

81. MAR07077
   alpha-[3-[(hydroxymethyl)nitrosoamino]propyl]-3-pyridinemethanol => alpha-[3-(nitrosoamino)propyl]-3-pyridinemethanol + formaldehyde  (cytosol)

82. MAR07075
   alpha-[3-(nitrosoamino)propyl]-3-pyridinemethanol => 1-(3-pyridinyl)-1,4-butanediol + nitrogen  (cytosol)

83. MAR07076
   1-(3-pyridinyl)-1,4-butanediol + NADPH + O2 => gamma-hydroxy-3-pyridinebutanoate + 2 H+ + H2O + NADP+  (cytosol)

84. MAR07065, EC 2.4.1.17
   4-(methylnitrosamino)-1-(3-pyridyl)-1-butanol + UDP-glucuronate => 4-(methylnitrosamino)-1-(3-pyridyl)-1-butanol glucuronide + UDP  (cytosol)
   Genes: UGT2B10 or UGT2A3 or UGT2B28 or UGT3A1 or UGT2B4 or UGT1A6 or UGT3A2 or UGT2B7 or UGT2A1 or UGT2B15 or UGT2B17 or UGT2B11 or UGT1A5 or UGT1A9 or UGT1A1 or UGT1A8 or UGT1A10 or UGT1A3 or UGT1A7 or UGT1A4

85. MAR07066, EC 2.4.1.17
   4-(methylnitrosamino)-1-(3-pyridyl)-1-butanol + UDP-glucuronate => NNAL-N-glucuronide + UDP  (cytosol)
   Genes: UGT2B10 or UGT2A3 or UGT2B28 or UGT3A1 or UGT2B4 or UGT1A6 or UGT3A2 or UGT2B7 or UGT2A1 or UGT2B15 or UGT2B17 or UGT2B11 or UGT1A5 or UGT1A9 or UGT1A1 or UGT1A8 or UGT1A10 or UGT1A3 or UGT1A7 or UGT1A4

86. MAR07067
   4-(methylnitrosamino)-1-(3-pyridyl)-1-butanol + H+ + NADPH + O2 => 4-(methylnitrosamino)-1-(3-pyridyl-N-oxide)-1-butanol + H2O + NADP+  (cytosol)

87. MAR07060, EC 1.14.14.1
   4-(n-nitrosomethylamino)-1-(3-pyridyl)-1-butanone + H+ + NADPH + O2 => 4-[(hydroxymethyl)nitrosoamino]-1-(3-pyridinyl)-1-butanone + H2O + NADP+  (cytosol)
   Genes: CYP3A43 or CYP3A5 or CYP2C18 or CYP1B1 or CYP2C9 or CYP2C8 or CYP1A1 or CYP3A4 or CYP3A7 or CYP2C19 or CYP3A7-CYP3A51P Closed in the default model.

88. MAR07068
   4-[(hydroxymethyl)nitrosoamino]-1-(3-pyridinyl)-1-butanone => 4-(nitrosoamino)-1-(3-pyridinyl)-1-butanone + formaldehyde  (cytosol) Closed in the default model.

89. MAR07069
   4-(nitrosoamino)-1-(3-pyridinyl)-1-butanone => 4-hydroxy-1-(3-pyridinyl)-1-butanone + nitrogen  (cytosol) Closed in the default model.

90. MAR07070
   4-hydroxy-1-(3-pyridinyl)-1-butanone + NADPH + O2 => 3-succinoylpyridine + H+ + H2O + NADP+  (cytosol) Closed in the default model.

91. MAR07061, EC 1.14.14.1
   4-(n-nitrosomethylamino)-1-(3-pyridyl)-1-butanone + H+ + NADPH + O2 => 4-hydroxy-4-(methylnitrosoamino)-1-(3-pyridinyl)-1-butanone + H2O + NADP+  (cytosol)
   Genes: CYP2D6 or CYP2E1 or CYP2A13 or CYP2A7 or CYP2A6

92. MAR07071
   4-hydroxy-4-(methylnitrosoamino)-1-(3-pyridinyl)-1-butanone => 4-oxo-1-(3-pyridyl)-1-butanone + N-nitrosomethanamine  (cytosol)

93. MAR07072
   4-oxo-1-(3-pyridyl)-1-butanone + H+ + NADPH + O2 => 3-succinoylpyridine + H2O + NADP+  (cytosol)

94. MAR07062
   4-(n-nitrosomethylamino)-1-(3-pyridyl)-1-butanone + H+ + NADPH + O2 => 4-(methylnitrosamino)-1-(1-oxido-3-pyridinyl)-1-butanone + H2O + NADP+  (cytosol)

95. MAR07078, EC 1.14.14.1
   1-nitronaphthalene + 2 H+ + NADPH + O2 => 1-nitronaphthalene-5,6-oxide + H2O + NADP+  (cytosol)
   Genes: CYP3A43 or CYP3A5 or CYP2C18 or CYP1B1 or CYP2C9 or CYP2C8 or CYP1A1 or CYP3A4 or CYP3A7 or CYP2C19 or CYP3A7-CYP3A51P

96. MAR07081, EC 3.3.2.9
   1-nitronaphthalene-5,6-oxide + H2O => 1-nitro-5,6-dihydroxy-dihydronaphthalene  (cytosol)
   Genes: EPHX1

97. MAR07082, EC 1.14.14.1
   1-nitronaphthalene + 2 H+ + NADPH + O2 => 1-nitronaphthalene-7,8-oxide + H2O + NADP+  (cytosol)
   Genes: CYP3A43 or CYP3A5 or CYP2C18 or CYP1B1 or CYP2C9 or CYP2C8 or CYP1A1 or CYP3A4 or CYP3A7 or CYP2C19 or CYP3A7-CYP3A51P

98. MAR07085
   1-nitronaphthalene + 3 H+ => 1-nitrosonaphthalene + H2O  (cytosol)

99. MAR07086
   1-nitrosonaphthalene + 2 H+ => N-hydroxy-1-aminonaphthalene  (cytosol)

100. MAR07087
   2 H+ + N-hydroxy-1-aminonaphthalene => 1-naphthylamine + H2O  (cytosol)

101. MAR07088, EC 1.14.14.1
   1,1-dichloroethylene + H+ + NADPH + O2 => 2,2-dichloroacetaldehyde + H2O + NADP+  (cytosol)
   Genes: CYP3A43 or CYP3A5 or CYP2C18 or CYP1B1 or CYP2C9 or CYP2C8 or CYP1A1 or CYP3A4 or CYP3A7 or CYP2C19 or CYP3A7-CYP3A51P

102. MAR07090
   2,2-dichloroacetaldehyde + H2O => 2,2-dichloro-1,1-ethanediol  (cytosol)

103. MAR07099, EC 1.14.14.1
   1,2-dibromoethane + NADPH + O2 => 2-bromoacetaldehyde + H2O + hydrobromic acid + NADP+  (cytosol)
   Genes: CYP2E1 Closed in the default model.

104. MAR07688, EC 2.8.2.1
   PAPS + PNP => 4-nitrophenyl-sulfate + H+ + PAP  (cytosol)
   Genes: SULT1A1 or SULT1A2 or SULT1A4 or SULT1A3 Closed in the default model.

105. MAR08032, EC 1.14.13.-
   debrisoquin + H+ + NADPH + O2 => 4-hydroxy-debrisoquine + H2O + NADP+  (cytosol)
   Genes: CYP2C9 or CYP2C19

106. MAR08034, EC 1.14.13.-
   H+ + NADPH + O2 + PNP => 4-nitrocatechol + H2O + NADP+  (cytosol)
   Genes: CYP2E1 Closed in the default model.

107. MAR08036, EC 1.14.15.3
   H+ + lauric acid + NADPH + O2 => 12-hydroxydodecanoic acid + H2O + NADP+  (cytosol)
   Genes: CYP4A22 or CYP4A11 Closed in the default model.

108. MAR08037, EC 1.14.15.3
   H+ + myristic acid + NADPH + O2 => 14-hydroxytetradecanoic acid + H2O + NADP+  (cytosol)
   Genes: CYP4A22 or CYP4A11 Closed in the default model.

109. MAR08038, EC 1.14.15.3
   H+ + NADPH + O2 + palmitate => 16-hydroxyhexadecanoic acid + H2O + NADP+  (cytosol)
   Genes: CYP4A22 or CYP4A11 Closed in the default model.

110. MAR08040, EC 1.14.14.1
   coumarin + H+ + NADPH + O2 => H2O + NADP+ + umbelliferone  (cytosol)
   Genes: CYP2A13 or CYP2A7 or CYP2A6 Closed in the default model.

111. MAR08043, EC 1.14.14.1
   antipyrine + H+ + NADPH + 0.5 O2 => edaravone + methanol + NADP+  (cytosol)
   Genes: CYP2C18

112. MAR08046, EC 1.14.13.-
   H+ + NADPH + O2 + omeprazole => 5-hydroxy-omeprazole + H2O + NADP+  (cytosol)
   Genes: CYP2C19

113. MAR08049, EC 1.14.14.1
   H+ + NADPH + O2 + paclitaxel => 6-hydroxypaclitaxel + H2O + NADP+  (cytosol)
   Genes: CYP2C8 Closed in the default model.

114. MAR08052, EC 1.14.13.-
   H+ + NADPH + O2 + tolbutamide => 4-hydroxy-tolbutamide + H2O + NADP+  (cytosol)
   Genes: CYP2C9 Closed in the default model.

115. MAR08055, EC 1.14.13.32
   H+ + NADPH + nifedipine + O2 => H2O + hydroxy-nifedipine + NADP+  (cytosol)
   Genes: CYP3A4 Closed in the default model.

116. MAR08059, EC 1.14.14.1
   ebastine + H+ + NADPH + O2 => H2O + hydroxylated-ebastine + NADP+  (endoplasmic reticulum)
   Genes: CYP4F12 Closed in the default model.

117. MAR08596, EC 1.14.13.80
   H+ + limonene + NADPH + O2 => (-)-trans-carveol + H2O + NADP+  (cytosol)
   Genes: CYP2C9 or CYP2C19

118. MAR08598
   H+ + limonene + NADPH + O2 => H2O + NADP+ + perillyl alcohol  (cytosol)
   Genes: CYP2C9 or CYP2C19 Closed in the default model.

119. MAR08601
   (+)-alpha-pinene + H+ + NADPH + O2 => alpha-pinene-oxide + H2O + NADP+  (cytosol)
   Genes: CYP2C9 or CYP2C19 Closed in the default model.

120. MAR09569, EC 3.1.3.1, 3.1.3.2, 3.1.3.41
   4-nitrophenyl-phosphate + H2O => Pi + PNP  (extracellular)
   Genes: ALDH3B1 or ACP3 or ACP5 or ACP2 or ACP4 or ACP1 or PXYLP1 or ALPL or ACP6 or ALPP or ALPG or ALPI or ALDH1A3
   Evidence: PMID 11797369, 1730777, 388794 Closed in the default model.

Boundary reactions, extracellular, closed by default: lovastatin-hydroxyacid form; pitavastatin-M13.